Metabolite Repair in an organism or community that the file does not name
Subsystem of 939_or_mb1_mdr_rdr_dp_mb2_lib_bz_fix (JorgeAEP/JorgeEspejel_MasterThesis), a genome-scale metabolic model of an organism or community that the file does not name. It holds 6 reactions and 1 gene.
The model file names no subsystems; reactions are grouped by the subsystem or pathway that their identifiers have in BiGG, VMH, KEGG or MetaCyc, so a group may be only a fragment of its pathway.

- H2O + Nicotinamide adenine dinucleotide - reduced -> (R)-NADHX in the cytosol. NADH hydratase, spontaneous (no gene).
- Adenosine 5'-(3-{5-[(2S)-5-carbamoyl-2-hydroxy-3,4-dihydropyridin-1-yl]-5-deoxy-?-D-ribofuranosyl} dihydrogen diphosphate) <-> (R)-NADHX in the cytosol. NADHX epimerase, encoded by GFFONJ_03564.
- ADP + Adenosine 5'-(3-{5-[(2S)-5-carbamoyl-2-hydroxy-3,4-dihydropyridin-1-yl]-5-deoxy-?-D-ribofuranosyl} dihydrogen diphosphate) -> AMP + H+ + Nicotinamide adenine dinucleotide - reduced + Phosphate in the cytosol. NADHX dehydratase, encoded by GFFONJ_03564.
- H2O + Nicotinamide adenine dinucleotide phosphate - reduced -> (R)-NADPHX in the cytosol. NADPH hydratase, spontaneous (no gene).
- (R)-NADPHX <-> (S)-NADPHX in the cytosol. NADPHX epimerase, encoded by GFFONJ_03564.
- ADP + (S)-NADPHX -> AMP + H+ + Nicotinamide adenine dinucleotide phosphate - reduced + Phosphate in the cytosol. NADPHX dehydratase, encoded by GFFONJ_03564.